One subsystem of AGORA2 Enterococcus faecium E1630, a genome-scale metabolic model of Enterococcus faecium E1630, version 2.01: 101 reactions and 6 genes.

- 2-methylpropionyl-ACP,isobutyryl-ACP + H+ + Malonyl-[acyl-carrier protein] -> 4-methyl-3-oxo-pentanoyl-ACP + acyl carrier protein + CO2 in the cytosol. 2-methylpropionyl-ACPmalonyl-[acyl-carrier-protein] C-acyltransferase (decarboxylating) (EC 2.3.1.41), encoded by OIU_RS16355 and OIU_RS16375.
- 4-methyl-3-oxo-pentanoyl-ACP + H+ + NADPH <-> 4-methyl-3-hydroxy-pentanoyl-ACP + NADP+ in the cytosol. 4-methyl-3-oxo-pentanoyl-ACPNADP+ oxidoreductase (EC 1.1.1.100), encoded by OIU_RS16370 or OIU_RS13815.
- 3-methylbutanoyl-ACP,isovaleryl-ACP + H+ + Malonyl-[acyl-carrier protein] -> 5-methyl-3-oxo-hexanoyl-ACP + acyl carrier protein + CO2 in the cytosol. 3-methylbutanoyl-ACPmalonyl-[acyl-carrier-protein] C-acyltransferase (decarboxylating) (EC 2.3.1.41), encoded by OIU_RS16375 and OIU_RS16355.
- 5-methyl-3-oxo-hexanoyl-ACP + H+ + NADPH <-> 5-methyl-3-hydroxy-hexanoyl-ACP + NADP+ in the cytosol. 5-methyl-3-oxo-hexanoyl-ACPNADP+ oxidoreductase (EC 1.1.1.100), encoded by OIU_RS16370 or OIU_RS13815.
- 5-methyl-3-hydroxy-hexanoyl-ACP -> 5-methyl-trans-hex-2-enoyl-ACP + H2O in the cytosol. 5-methyl-3-hydroxy-hexanoyl-ACP hydro-lyase (EC 4.2.1.59), no gene assigned.
- 5-methyl-trans-hex-2-enoyl-ACP + H+ + NADH -> 5-methyl-hexanoyl-ACP + NAD+ in the cytosol. 5-methyl-trans-hex-2-enoyl-ACPNAD+ oxidoreductase (A-specific) (EC 1.3.1.9), encoded by OIU_RS11820.
- 5-methyl-hexanoyl-ACP + H+ + Malonyl-[acyl-carrier protein] -> 7-methyl-3-oxo-octanoyl-ACP + acyl carrier protein + CO2 in the cytosol. 5-methyl-hexanoyl-ACPmalonyl-[acyl-carrier-protein] C-acyltransferase (decarboxylating) (EC 2.3.1.41), encoded by OIU_RS16355 and OIU_RS16375.
- 7-methyl-3-oxo-octanoyl-ACP + H+ + NADPH <-> 7-methyl-3-hydroxy-octanoyl-ACP + NADP+ in the cytosol. 7-methyl-3-oxo-octanoyl-ACPNADP+ oxidoreductase (EC 1.1.1.100), encoded by OIU_RS13815 or OIU_RS16370.
- 7-methyl-3-hydroxy-octanoyl-ACP -> 7-methyl-trans-oct-2-enoyl-ACP + H2O in the cytosol. 7-methyl-3-hydroxy-octanoyl-ACP hydro-lyase (EC 4.2.1.59), no gene assigned.
- 7-methyl-trans-oct-2-enoyl-ACP + H+ + NADH -> 7-methyl-octanoyl-ACP + NAD+ in the cytosol. 7-methyl-trans-oct-2-enoyl-ACPNAD+ oxidoreductase (A-specific) (EC 1.3.1.9), encoded by OIU_RS11820.
- 7-methyl-octanoyl-ACP + H+ + Malonyl-[acyl-carrier protein] -> 9-methyl-3-oxo-decanoyl-ACP + acyl carrier protein + CO2 in the cytosol. 7-methyl-octanoyl-ACPmalonyl-[acyl-carrier-protein] C-acyltransferase (decarboxylating) (EC 2.3.1.41), encoded by OIU_RS16375 and OIU_RS16355.
- 9-methyl-3-oxo-decanoyl-ACP + H+ + NADPH <-> 9-methyl-3-hydroxy-decanoyl-ACP + NADP+ in the cytosol. 9-methyl-3-oxo-decanoyl-ACPNADP+ oxidoreductase (EC 1.1.1.100), encoded by OIU_RS13815 or OIU_RS16370.
- 9-methyl-3-hydroxy-decanoyl-ACP -> 9-methyl-trans-dec-2-enoyl-ACP + H2O in the cytosol. 9-methyl-3-hydroxy-decanoyl-ACP hydro-lyase (EC 4.2.1.59), no gene assigned.
- 9-methyl-trans-dec-2-enoyl-ACP + H+ + NADH -> 9-methyl-decanoyl-ACP + NAD+ in the cytosol. 9-methyl-trans-dec-2-enoyl-ACPNAD+ oxidoreductase (A-specific) (EC 1.3.1.9), encoded by OIU_RS11820.
- 9-methyl-decanoyl-ACP + H+ + Malonyl-[acyl-carrier protein] -> 11-methyl-3-oxo-dodecanoyl-ACP + acyl carrier protein + CO2 in the cytosol. 9-methyl-decanoyl-ACPmalonyl-[acyl-carrier-protein] C-acyltransferase (decarboxylating) (EC 2.3.1.41), encoded by OIU_RS16375 and OIU_RS16355.
- 11-methyl-3-oxo-dodecanoyl-ACP + H+ + NADPH <-> 11-methyl-3-hydroxy-dodecanoyl-ACP + NADP+ in the cytosol. 11-methyl-3-oxo-dodecanoyl-ACPNADP+ oxidoreductase (EC 1.1.1.100), encoded by OIU_RS13815 or OIU_RS16370.
- 11-methyl-3-hydroxy-dodecanoyl-ACP -> 11-methyl-trans-dodec-2-enoyl-ACP + H2O in the cytosol. 11-methyl-3-hydroxy-dodecanoyl-ACP hydro-lyase (EC 4.2.1.59), no gene assigned.
- 11-methyl-trans-dodec-2-enoyl-ACP + H+ + NADH -> 11-methyl-dodecanoyl-ACP + NAD+ in the cytosol. 11-methyl-trans-dodec-2-enoyl-ACPNAD+ oxidoreductase (A-specific) (EC 1.3.1.9), encoded by OIU_RS11820.
- 11-methyl-dodecanoyl-ACP + H+ + Malonyl-[acyl-carrier protein] -> 13-methyl-3-oxo-tetra-decanoyl-ACP + acyl carrier protein + CO2 in the cytosol. 11-methyl-dodecanoyl-ACPmalonyl-[acyl-carrier-protein] C-acyltransferase (decarboxylating) (EC 2.3.1.41), encoded by OIU_RS16355 and OIU_RS16375.
- 13-methyl-3-oxo-tetra-decanoyl-ACP + H+ + NADPH <-> 13-methyl-3-hydroxy-tetra-decanoyl-ACP + NADP+ in the cytosol. 13-methyl-3-oxo-tetra-decanoyl-ACPNADP+ oxidoreductase (EC 1.1.1.100), encoded by OIU_RS16370 or OIU_RS13815.
- 13-methyl-3-hydroxy-tetra-decanoyl-ACP -> 13-methyl-trans-tetra-dec-2-enoyl-ACP + H2O in the cytosol. 13-methyl-3-hydroxy-tetra-decanoyl-ACP hydro-lyase (EC 4.2.1.59), no gene assigned.
- 13-methyl-trans-tetra-dec-2-enoyl-ACP + H+ + NADH -> 13-methyl-tetra-decanoyl-ACP + NAD+ in the cytosol. 13-methyl-trans-tetra-dec-2-enoyl-ACPNAD+ oxidoreductase (A-specific) (EC 1.3.1.9), encoded by OIU_RS11820.
- 13-methyl-tetra-decanoyl-ACP + H+ + Malonyl-[acyl-carrier protein] -> 15-methyl-3-oxo-hexa-decanoyl-ACP + acyl carrier protein + CO2 in the cytosol. 13-methyl-tetra-decanoyl-ACPmalonyl-[acyl-carrier-protein] C-acyltransferase (decarboxylating) (EC 2.3.1.41), encoded by OIU_RS16355 and OIU_RS16375.
- 15-methyl-3-oxo-hexa-decanoyl-ACP + H+ + NADPH <-> 15-methyl-3-hydroxy-hexa-decanoyl-ACP + NADP+ in the cytosol. 15-methyl-3-oxo-hexa-decanoyl-ACPNADP+ oxidoreductase (EC 1.1.1.100), encoded by OIU_RS13815 or OIU_RS16370.
- 15-methyl-3-hydroxy-hexa-decanoyl-ACP -> 15-methyl-trans-hexa-dec-2-enoyl-ACP + H2O in the cytosol. 15-methyl-3-hydroxy-hexa-decanoyl-ACP hydro-lyase (EC 4.2.1.59), no gene assigned.
- 15-methyl-trans-hexa-dec-2-enoyl-ACP + H+ + NADH -> 15-methyl-hexa-decanoyl-ACP + NAD+ in the cytosol. 15-methyl-trans-hexa-dec-2-enoyl-ACPNAD+ oxidoreductase (A-specific) (EC 1.3.1.9), encoded by OIU_RS11820.
- 2-methylbutanoyl-ACP,2-methylbutyryl-ACP + H+ + Malonyl-[acyl-carrier protein] -> 4-methyl-3-oxo-hexanoyl-ACP + acyl carrier protein + CO2 in the cytosol. 4-methyl-3-oxo-hexanoyl-ACPmalonyl-[acyl-carrier-protein] C-acyltransferase (decarboxylating) (EC 2.3.1.41), encoded by OIU_RS16375 and OIU_RS16355.
- 4-methyl-3-oxo-hexanoyl-ACP + H+ + NADPH <-> 4-methyl-3-hydroxy-hexanoyl-ACP + NADP+ in the cytosol. 4-methyl-3-oxo-hexanoyl-ACPNADP+ oxidoreductase (EC 1.1.1.100), encoded by OIU_RS16370 or OIU_RS13815.
- 4-methyl-3-hydroxy-hexanoyl-ACP -> 4-methyl-trans-hex-2-enoyl-ACP + H2O in the cytosol. 4-methyl-3-hydroxy-hexanoyl-ACP hydro-lyase (EC 4.2.1.59), no gene assigned.
- 4-methyl-trans-hex-2-enoyl-ACP + H+ + NADH -> 4-methyl-hexanoyl-ACP + NAD+ in the cytosol. 4-methyl-trans-hex-2-enoyl-ACPNAD+ oxidoreductase (A-specific) (EC 1.3.1.9), encoded by OIU_RS11820.
- 4-methyl-hexanoyl-ACP + H+ + Malonyl-[acyl-carrier protein] -> 6-methyl-3-oxo-octanoyl-ACP + acyl carrier protein + CO2 in the cytosol. 4-methyl-hexanoyl-ACPmalonyl-[acyl-carrier-protein] C-acyltransferase (decarboxylating) (EC 2.3.1.41), encoded by OIU_RS16355 and OIU_RS16375.
- 6-methyl-3-oxo-octanoyl-ACP + H+ + NADPH <-> 6-methyl-3-hydroxy-octanoyl-ACP + NADP+ in the cytosol. 6-methyl-3-oxo-octanoyl-ACPNADP+ oxidoreductase (EC 1.1.1.100), encoded by OIU_RS16370 or OIU_RS13815.
- 6-methyl-3-hydroxy-octanoyl-ACP -> 6-methyl-trans-oct-2-enoyl-ACP + H2O in the cytosol. 6-methyl-3-hydroxy-octanoyl-ACP hydro-lyase (EC 4.2.1.59), no gene assigned.
- 6-methyl-trans-oct-2-enoyl-ACP + H+ + NADH -> 6-methyl-octanoyl-ACP + NAD+ in the cytosol. 6-methyl-trans-oct-2-enoyl-ACPNAD+ oxidoreductase (A-specific) (EC 1.3.1.9), encoded by OIU_RS11820.
- 6-methyl-octanoyl-ACP + H+ + Malonyl-[acyl-carrier protein] -> 8-methyl-3-oxo-decanoyl-ACP + acyl carrier protein + CO2 in the cytosol. 6-methyl-octanoyl-ACPmalonyl-[acyl-carrier-protein] C-acyltransferase (decarboxylating) (EC 2.3.1.41), encoded by OIU_RS16355 and OIU_RS16375.
- 8-methyl-3-oxo-decanoyl-ACP + H+ + NADPH <-> 8-methyl-3-hydroxy-decanoyl-ACP + NADP+ in the cytosol. 8-methyl-3-oxo-decanoyl-ACPNADP+ oxidoreductase (EC 1.1.1.100), encoded by OIU_RS13815 or OIU_RS16370.
- 8-methyl-3-hydroxy-decanoyl-ACP -> 8-methyl-trans-dec-2-enoyl-ACP + H2O in the cytosol. 8-methyl-3-hydroxy-decanoyl-ACP hydro-lyase (EC 4.2.1.59), no gene assigned.
- 8-methyl-trans-dec-2-enoyl-ACP + H+ + NADH -> 8-methyl-decanoyl-ACP + NAD+ in the cytosol. 8-methyl-trans-dec-2-enoyl-ACPNAD+ oxidoreductase (A-specific) (EC 1.3.1.9), encoded by OIU_RS11820.
- 8-methyl-decanoyl-ACP + H+ + Malonyl-[acyl-carrier protein] -> 10-methyl-3-oxo-dodecanoyl-ACP + acyl carrier protein + CO2 in the cytosol. 8-methyl-decanoyl-ACPmalonyl-[acyl-carrier-protein] C-acyltransferase (decarboxylating) (EC 2.3.1.41), encoded by OIU_RS16375 and OIU_RS16355.
- 10-methyl-3-oxo-dodecanoyl-ACP + H+ + NADPH <-> 10-methyl-3-hydroxy-dodecanoyl-ACP + NADP+ in the cytosol. 10-methyl-3-oxo-dodecanoyl-ACPNADP+ oxidoreductase (EC 1.1.1.100), encoded by OIU_RS13815 or OIU_RS16370.
- 10-methyl-3-hydroxy-dodecanoyl-ACP -> 10-methyl-trans-dodec-2-enoyl-ACP + H2O in the cytosol. 10-methyl-3-hydroxy-dodecanoyl-ACP hydro-lyase (EC 4.2.1.59), no gene assigned.
- 10-methyl-trans-dodec-2-enoyl-ACP + H+ + NADH -> 10-methyl-dodecanoyl-ACP + NAD+ in the cytosol. 10-methyl-trans-dodec-2-enoyl-ACPNAD+ oxidoreductase (A-specific) (EC 1.3.1.9), encoded by OIU_RS11820.
- 10-methyl-dodecanoyl-ACP + H+ + Malonyl-[acyl-carrier protein] -> 12-methyl-3-oxo-tetra-decanoyl-ACP + acyl carrier protein + CO2 in the cytosol. 10-methyl-dodecanoyl-ACPmalonyl-[acyl-carrier-protein] C-acyltransferase (decarboxylating) (EC 2.3.1.41), encoded by OIU_RS16375 and OIU_RS16355.
- 12-methyl-3-oxo-tetra-decanoyl-ACP + H+ + NADPH <-> 12-methyl-3-hydroxy-tetra-decanoyl-ACP + NADP+ in the cytosol. 12-methyl-3-oxo-tetra-decanoyl-ACPNADP+ oxidoreductase (EC 1.1.1.100), encoded by OIU_RS13815 or OIU_RS16370.
- 12-methyl-3-hydroxy-tetra-decanoyl-ACP -> 12-methyl-trans-tetra-dec-2-enoyl-ACP + H2O in the cytosol. 12-methyl-3-hydroxy-tetra-decanoyl-ACP hydro-lyase (EC 4.2.1.59), no gene assigned.
- 12-methyl-trans-tetra-dec-2-enoyl-ACP + H+ + NADH -> 12-methyl-tetra-decanoyl-ACP + NAD+ in the cytosol. 12-methyl-trans-tetra-dec-2-enoyl-ACPNAD+ oxidoreductase (A-specific) (EC 1.3.1.9), encoded by OIU_RS11820.
- 12-methyl-tetra-decanoyl-ACP + H+ + Malonyl-[acyl-carrier protein] -> 14-methyl-3-oxo-hexa-decanoyl-ACP + acyl carrier protein + CO2 in the cytosol. 12-methyl-tetra-decanoyl-ACPmalonyl-[acyl-carrier-protein] C-acyltransferase (decarboxylating) (EC 2.3.1.41), encoded by OIU_RS16355 and OIU_RS16375.
- 14-methyl-3-oxo-hexa-decanoyl-ACP + H+ + NADPH <-> 14-methyl-3-hydroxy-hexa-decanoyl-ACP + NADP+ in the cytosol. 14-methyl-3-oxo-hexa-decanoyl-ACPNADP+ oxidoreductase (EC 1.1.1.100), encoded by OIU_RS16370 or OIU_RS13815.
- 14-methyl-3-hydroxy-hexa-decanoyl-ACP -> 14-methyl-trans-hexa-dec-2-enoyl-ACP + H2O in the cytosol. 14-methyl-3-hydroxy-hexa-decanoyl-ACP hydro-lyase (EC 4.2.1.59), no gene assigned.
- 14-methyl-trans-hexa-dec-2-enoyl-ACP + H+ + NADH -> 14-methyl-hexa-decanoyl-ACP + NAD+ in the cytosol. 14-methyl-trans-hexa-dec-2-enoyl-ACPNAD+ oxidoreductase (A-specific) (EC 1.3.1.9), encoded by OIU_RS11820.
- H+ + NADH + trans-Dec-2-enoyl-[acyl-carrier protein] -> Decanoyl-ACP (n-C10:0ACP) + NAD+ in the cytosol. enoyl-[acyl-carrier-protein] reductase (NADH) (n-C10:0) (EC 1.3.1.9), encoded by OIU_RS11820.
- Decanoyl-ACP (n-C10:0ACP) + H+ + Malonyl-[acyl-carrier protein] -> 3-Oxododecanoyl-[acyl-carrier protein] + acyl carrier protein + CO2 in the cytosol. 3-oxoacyl-[acyl-carrier-protein] synthase (n-C12:0) (EC 2.3.1.41), encoded by OIU_RS16355 and OIU_RS16375.
- 3-Oxododecanoyl-[acyl-carrier protein] + H+ + NADPH <-> (R)-3-Hydroxydodecanoyl-[acyl-carrier protein] + NADP+ in the cytosol. 3-oxoacyl-[acyl-carrier-protein] reductase (n-C12:0) (EC 1.1.1.100), encoded by OIU_RS16370 or OIU_RS13815.
- 10-methyl-trans-undec-2-enoyl-ACP + H+ + NADH -> 10-methyl-undecanoyl-ACP + NAD+ in the cytosol. 10-methyl-trans-undec-2-enoyl-ACPNAD+ oxidoreductase (A-specific) (EC 1.3.1.9), encoded by OIU_RS11820.
- 10-methyl-undecanoyl-ACP + H+ + Malonyl-[acyl-carrier protein] -> 12-methyl-3-oxo-tridecanoyl-ACP + acyl carrier protein + CO2 in the cytosol. 10-methyl-undecanoyl-ACPmalonyl-[acyl-carrier-protein] C-acyltransferase (decarboxylating) (EC 2.3.1.41), encoded by OIU_RS16375 and OIU_RS16355.
- 12-methyl-3-oxo-tridecanoyl-ACP + H+ + NADPH <-> 12-methyl-3-hydroxy-tridecanoyl-ACP + NADP+ in the cytosol. 12-methyl-3-oxo-tridecanoyl-ACPNADP+ oxidoreductase (EC 1.1.1.100), encoded by OIU_RS16370 or OIU_RS13815.
- H+ + NADH + trans-Dodec-2-enoyl-[acyl-carrier protein] -> Dodecanoyl-ACP (n-C12:0ACP) + NAD+ in the cytosol. enoyl-[acyl-carrier-protein] reductase (NADH) (n-C12:0) (EC 1.3.1.9), encoded by OIU_RS11820.
- Dodecanoyl-ACP (n-C12:0ACP) + H+ + Malonyl-[acyl-carrier protein] -> 3-Oxotetradecanoyl-[acyl-carrier protein] + acyl carrier protein + CO2 in the cytosol. 3-oxoacyl-[acyl-carrier-protein] synthase (n-C14:0) (EC 2.3.1.41), encoded by OIU_RS16355 and OIU_RS16375.
- 3-Oxotetradecanoyl-[acyl-carrier protein] + H+ + NADPH <-> (R)-3-Hydroxytetradecanoyl-[acyl-carrier protein] + NADP+ in the cytosol. 3-oxoacyl-[acyl-carrier-protein] reductase (n-C14:0) (EC 1.1.1.100), encoded by OIU_RS16370 or OIU_RS13815.
- 12-methyl-trans-tridec-2-enoyl-ACP + H+ + NADH -> 12-methyl-tridecanoyl-ACP + NAD+ in the cytosol. 12-methyl-trans-tridec-2-enoyl-ACPNAD+ oxidoreductase (A-specific) (EC 1.3.1.9), encoded by OIU_RS11820.
- 12-methyl-tridecanoyl-ACP + H+ + Malonyl-[acyl-carrier protein] -> 14-methyl-3-oxo-pentadecanoyl-ACP + acyl carrier protein + CO2 in the cytosol. 12-methyl-tridecanoyl-ACPmalonyl-[acyl-carrier-protein] C-acyltransferase (decarboxylating) (EC 2.3.1.41), encoded by OIU_RS16375 and OIU_RS16355.
- 14-methyl-3-oxo-pentadecanoyl-ACP + H+ + NADPH <-> 14-methyl-3-hydroxy-pentadecanoyl-ACP + NADP+ in the cytosol. 14-methyl-3-oxo-pentadecanoyl-ACPNADP+ oxidoreductase (EC 1.1.1.100), encoded by OIU_RS16370 or OIU_RS13815.
- H+ + NADH + trans-Tetradec-2-enoyl-[acyl-carrier protein] -> Myristoyl-ACP (n-C14:0ACP) + NAD+ in the cytosol. enoyl-[acyl-carrier-protein] reductase (NADH) (n-C14:0) (EC 1.3.1.9), encoded by OIU_RS11820.
- H+ + Malonyl-[acyl-carrier protein] + Myristoyl-ACP (n-C14:0ACP) -> 3-Oxohexadecanoyl-[acyl-carrier protein] + acyl carrier protein + CO2 in the cytosol. 3-oxoacyl-[acyl-carrier-protein] synthase (n-C16:0) (EC 2.3.1.41), encoded by OIU_RS16355 and OIU_RS16375.
- 3-Oxohexadecanoyl-[acyl-carrier protein] + H+ + NADPH <-> R-3-hydroxypalmitoyl-[acyl-carrier protein] + NADP+ in the cytosol. 3-oxoacyl-[acyl-carrier-protein] reductase (n-C16:0) (EC 1.1.1.100), encoded by OIU_RS16370 or OIU_RS13815.
- 14-methyl-trans-pentadec-2-enoyl-ACP + H+ + NADH -> 14-methyl-pentadecanoyl-ACP + NAD+ in the cytosol. 14-methyl-trans-pentadec-2-enoyl-ACPNAD+ oxidoreductase (A-specific) (EC 1.3.1.9), encoded by OIU_RS11820.
- H+ + NADH + trans-Hexadec-2-enoyl-[acyl-carrier protein] -> NAD+ + Palmitoyl-ACP (n-C16:0ACP) in the cytosol. enoyl-[acyl-carrier-protein] reductase (NADH) (n-C16:0) (EC 1.3.1.9), encoded by OIU_RS11820.
- H+ + Malonyl-[acyl-carrier protein] + Palmitoyl-ACP (n-C16:0ACP) -> 3-Oxooctadecanoyl-[acyl-carrier protein] + acyl carrier protein + CO2 in the cytosol. 3-oxoacyl-[acyl-carrier-protein] synthase (n-C18:0) (EC 2.3.1.41), encoded by OIU_RS16355 and OIU_RS16375.
- 3-Oxooctadecanoyl-[acyl-carrier protein] + H+ + NADPH <-> (R)-3-Hydroxyoctadecanoyl-[acyl-carrier protein] + NADP+ in the cytosol. 3-oxoacyl-[acyl-carrier-protein] reductase (n-C18:0) (EC 1.1.1.100), encoded by OIU_RS16370 or OIU_RS13815.
- H+ + NADH + trans-octadec-2-enoyl-[acyl-carrier protein] -> NAD+ + Octadecanoyl-ACP (n-C18:0ACP) in the cytosol. enoyl-[acyl-carrier-protein] reductase (NADH) (n-C18:0) (EC 1.3.1.9), encoded by OIU_RS11820.
- But-2-enoyl-[acyl-carrier protein] + H+ + NADH -> Butyryl-ACP (n-C4:0ACP) + NAD+ in the cytosol. enoyl-[acyl-carrier-protein] reductase (NADH) (n-C4:0) (EC 1.3.1.9), encoded by OIU_RS11820.
- Butyryl-ACP (n-C4:0ACP) + H+ + Malonyl-[acyl-carrier protein] -> 3-Oxohexanoyl-[acyl-carrier protein] + acyl carrier protein + CO2 in the cytosol. 3-oxoacyl-[acyl-carrier-protein] synthase (n-C6:0) (EC 2.3.1.41), encoded by OIU_RS16355 and OIU_RS16375.
- 3-Oxohexanoyl-[acyl-carrier protein] + H+ + NADPH <-> (R)-3-Hydroxyhexanoyl-[acyl-carrier protein] + NADP+ in the cytosol. 3-oxoacyl-[acyl-carrier-protein] reductase (n-C6:0) (EC 1.1.1.100), encoded by OIU_RS13815 or OIU_RS16370.
- 4-methyl-trans-pent-2-enoyl-ACP + H+ + NADH -> 4-methyl-pentanoyl-ACP + NAD+ in the cytosol. 4-methyl-trans-pent-2-enoyl-ACPNAD+ oxidoreductase (A-specific) (EC 1.3.1.9), encoded by OIU_RS11820.
- 4-methyl-pentanoyl-ACP + H+ + Malonyl-[acyl-carrier protein] -> 6-methyl-3-oxo-heptanoyl-ACP + acyl carrier protein + CO2 in the cytosol. 4-methyl-pentanoyl-ACPmalonyl-[acyl-carrier-protein] C-acyltransferase (decarboxylating) (EC 2.3.1.41), encoded by OIU_RS16375 and OIU_RS16355.
- 6-methyl-3-oxo-heptanoyl-ACP + H+ + NADPH <-> 6-methyl-3-hydroxy-heptanoyl-ACP + NADP+ in the cytosol. 6-methyl-3-oxo-heptanoyl-ACPNADP+ oxidoreductase (EC 1.1.1.100), encoded by OIU_RS13815 or OIU_RS16370.
- H+ + NADH + trans-Hex-2-enoyl-[acyl-carrier protein] -> Hexanoyl-ACP (n-C6:0ACP) + NAD+ in the cytosol. enoyl-[acyl-carrier-protein] reductase (NADH) (n-C6:0) (EC 1.3.1.9), encoded by OIU_RS11820.
- H+ + Hexanoyl-ACP (n-C6:0ACP) + Malonyl-[acyl-carrier protein] -> 3-Oxooctanoyl-[acyl-carrier protein] + acyl carrier protein + CO2 in the cytosol. 3-oxoacyl-[acyl-carrier-protein] synthase (n-C8:0) (EC 2.3.1.41), encoded by OIU_RS16375 and OIU_RS16355.
- 3-Oxooctanoyl-[acyl-carrier protein] + H+ + NADPH <-> (R)-3-Hydroxyoctanoyl-[acyl-carrier protein] + NADP+ in the cytosol. 3-oxoacyl-[acyl-carrier-protein] reductase (n-C8:0) (EC 1.1.1.100), encoded by OIU_RS16370 or OIU_RS13815.
- 6-methyl-trans-hept-2-enoyl-ACP + H+ + NADH -> 6-methyl-heptanoyl-ACP + NAD+ in the cytosol. 6-methyl-trans-hept-2-enoyl-ACPNAD+ oxidoreductase (A-specific) (EC 1.3.1.9), encoded by OIU_RS11820.
- 6-methyl-heptanoyl-ACP + H+ + Malonyl-[acyl-carrier protein] -> 8-methyl-3-oxo-nonanoyl-ACP + acyl carrier protein + CO2 in the cytosol. 6-methyl-heptanoyl-ACPmalonyl-[acyl-carrier-protein] C-acyltransferase (decarboxylating) (EC 2.3.1.41), encoded by OIU_RS16355 and OIU_RS16375.
- 8-methyl-3-oxo-nonanoyl-ACP + H+ + NADPH <-> 8-methyl-3-hydroxy-nonanoyl-ACP + NADP+ in the cytosol. 8-methyl-3-oxo-nonanoyl-ACPNADP+ oxidoreductase (EC 1.1.1.100), encoded by OIU_RS13815 or OIU_RS16370.
- H+ + NADH + trans-Oct-2-enoyl-[acyl-carrier protein] -> NAD+ + Octanoyl-ACP (n-C8:0ACP) in the cytosol. enoyl-[acyl-carrier-protein] reductase (NADH) (n-C8:0) (EC 1.3.1.9), encoded by OIU_RS11820.
- H+ + Malonyl-[acyl-carrier protein] + Octanoyl-ACP (n-C8:0ACP) -> 3-Oxodecanoyl-[acyl-carrier protein] + acyl carrier protein + CO2 in the cytosol. 3-oxoacyl-[acyl-carrier-protein] synthase (n-C10:0) (EC 2.3.1.41), encoded by OIU_RS16355 and OIU_RS16375.
- 3-Oxodecanoyl-[acyl-carrier protein] + H+ + NADPH <-> (R)-3-Hydroxydecanoyl-[acyl-carrier protein] + NADP+ in the cytosol. 3-oxoacyl-[acyl-carrier-protein] reductase (n-C10:0) (EC 1.1.1.100), encoded by OIU_RS13815 or OIU_RS16370.
- 8-methyl-trans-non-2-enoyl-ACP + H+ + NADH -> 8-methyl-nonanoyl-ACP + NAD+ in the cytosol. 8-methyl-trans-non-2-enoyl-ACPNAD+ oxidoreductase (A-specific) (EC 1.3.1.9), encoded by OIU_RS11820.
- 8-methyl-nonanoyl-ACP + H+ + Malonyl-[acyl-carrier protein] -> 10-methyl-3-oxo-undecanoyl-ACP + acyl carrier protein + CO2 in the cytosol. 8-methyl-nonanoyl-ACPmalonyl-[acyl-carrier-protein] C-acyltransferase (decarboxylating) (EC 2.3.1.41), encoded by OIU_RS16375 and OIU_RS16355.
- 10-methyl-3-oxo-undecanoyl-ACP + H+ + NADPH <-> 10-methyl-3-hydroxy-undecanoyl-ACP + NADP+ in the cytosol. 10-methyl-3-oxo-undecanoyl-ACPNADP+ oxidoreductase (EC 1.1.1.100), encoded by OIU_RS16370 or OIU_RS13815.
- ATP + CoA + tetradecanoate (n-C14:0) -> AMP + Diphosphate + Tetradecanoyl-CoA (n-C14:0CoA) in the cytosol. Fatty-Acid- Coenzyme A Ligase (Tetradecanoate) (EC 6.2.1.3), encoded by OIU_RS11215.
- ATP + CoA + Hexadecanoate (n-C16:0) -> AMP + Palmitoyl-CoA (n-C16:0CoA) + Diphosphate in the cytosol. C160 Fatty Acid Activation (EC 6.2.1.3), encoded by OIU_RS11215.
- ATP + CoA + Hexadecenoate (n-C16:1) <-> AMP + Hexadecenoyl-CoA (n-C16:1CoA) + Diphosphate in the cytosol. Fatty-Acid- Coenzyme A Ligase (Hexadecenoate), encoded by OIU_RS11215.
- ATP + CoA + octadecanoate (n-C18:0) -> AMP + Diphosphate + Stearoyl-CoA (n-C18:0CoA) in the cytosol. C180 Fatty Acid Activation (EC 6.2.1.3), encoded by OIU_RS11215.
- ATP + CoA + octadecenoate (n-C18:1) -> AMP + Octadecenoyl-CoA (n-C18:1CoA) + Diphosphate in the cytosol. C181 Fatty Acid Activation (EC 6.2.1.3), encoded by OIU_RS11215.
- ATP + CoA + Fatty acid (Anteiso-C15:0) <-> fa4coa,Anteiso-C15:0 CoA Anteisopentadecanoyl-CoA + AMP + Diphosphate in the cytosol. fatty-acid--CoA ligase (ANTEISO15) (EC 6.2.1.3), encoded by OIU_RS11215.
- ATP + CoA + Fatty acid (Anteiso-C17:0) <-> fa12coa,Anteiso-C17:0 CoA Anteisoheptadecanoyl-CoA + AMP + Diphosphate in the cytosol. fatty-acid--CoA ligase (ANTEISO17) (EC 6.2.1.3), encoded by OIU_RS11215.
- ATP + CoA + Fatty acid (Iso-C14:0) <-> AMP + fa1coa,Iso-C14:0 CoA Isotetradecanoyl-CoA + Diphosphate in the cytosol. fatty-acid--CoA ligase (ISO14) (EC 6.2.1.3), encoded by OIU_RS11215.
- ATP + CoA + Fatty acid (Iso-C15:0) <-> AMP + fa3coa,Iso-C15:0 CoA Isopentadecanoyl-CoA + Diphosphate in the cytosol. fatty-acid--CoA ligase (ISO15) (EC 6.2.1.3), encoded by OIU_RS11215.
- ATP + CoA + Fatty acid (iso-C16:0) <-> AMP + fa6coa,Iso-C16:0 CoA Isohexadecanoyl-CoA + Diphosphate in the cytosol. fatty-acid--CoA ligase (ISO16) (EC 6.2.1.3), encoded by OIU_RS11215.
- ATP + CoA + Fatty acid (Iso-C17:0) <-> AMP + fa11coa, Iso-C17:0 CoA Isoheptadecanoyl-CoA + Diphosphate in the cytosol. fatty-acid--CoA ligase (ISO17) (EC 6.2.1.3), encoded by OIU_RS11215.
- Acetyl-ACP + H+ + Malonyl-[acyl-carrier protein] -> acyl carrier protein + Acetoacetyl-ACP + CO2 in the cytosol. beta-ketoacyl-ACP synthase (EC 2.3.1.41), encoded by OIU_RS16355 and OIU_RS16375.
- Acetoacetyl-ACP + H+ + NADPH <-> (3R)-3-Hydroxyacyl-[acyl-carrier protein] + NADP+ in the cytosol. 3-oxoacyl-[acyl-carrier-protein] reductase (n-C4:0) (EC 1.1.1.100), encoded by OIU_RS16370 or OIU_RS13815.

Subsystem: Fatty acid synthesis